wax esters biosynthesis II in an organism or community that the file does not name
Subsystem of B_thetaiotaomicron_VPI5482 (cumbof/muODE), a genome-scale metabolic model of an organism or community that the file does not name. It holds 33 reactions and 3 genes.

reaction | equation | compartment | EC | gene rule | PMID
Butanoate:CoA ligase (AMP-forming) | ATP + CoA + Butyrate -> H+ + AMP + PPi + Butyryl-CoA | cytosol | 6.2.1.2, 6.2.1.3 | NC_004663_1_2842 or NC_004663_1_3641 or NC_004663_1_3855 | -
Palmitate:CoA ligase (AMP-forming) | ATP + CoA + Palmitate -> H+ + AMP + PPi + Palmitoyl-CoA | cytosol | 6.2.1.2, 6.2.1.3 | NC_004663_1_2842 or NC_004663_1_3641 or NC_004663_1_3855 | -
FACOAL140(ISO) | ATP + CoA + fa1 -> AMP + PPi + fa1coa | cytosol | 6.2.1.2, 6.2.1.3 | NC_004663_1_2842 or NC_004663_1_3641 or NC_004663_1_3855 | -
FACOAL150(anteiso) | ATP + CoA + fa4 -> AMP + PPi + fa4coa | cytosol | 6.2.1.2, 6.2.1.3 | NC_004663_1_2842 or NC_004663_1_3641 or NC_004663_1_3855 | -
FACOAL150(ISO) | ATP + CoA + fa3 -> AMP + PPi + fa3coa | cytosol | 6.2.1.2, 6.2.1.3 | NC_004663_1_2842 or NC_004663_1_3641 or NC_004663_1_3855 | -
FACOAL160(ISO) | ATP + CoA + fa6 -> AMP + PPi + fa6coa | cytosol | 6.2.1.2, 6.2.1.3 | NC_004663_1_2842 or NC_004663_1_3641 or NC_004663_1_3855 | -
FACOAL170(anteiso) | ATP + CoA + fa12 -> AMP + PPi + fa12coa | cytosol | 6.2.1.2, 6.2.1.3 | NC_004663_1_2842 or NC_004663_1_3641 or NC_004663_1_3855 | -
FACOAL170(ISO) | ATP + CoA + fa11 -> AMP + PPi + fa11coa | cytosol | 6.2.1.2, 6.2.1.3 | NC_004663_1_2842 or NC_004663_1_3641 or NC_004663_1_3855 | -
acyl-coenzyme A ligase | ATP + CoA + Myristic acid -> H+ + AMP + PPi + Myristoyl-CoA | cytosol | 6.2.1.2, 6.2.1.3 | NC_004663_1_2842 or NC_004663_1_3641 or NC_004663_1_3855 | -
fatty-acid-CoA ligase (decanoate transport via vectoral Co-A coupling) | ATP [cytosol] + CoA [cytosol] + H+ [extracellular space] + Decanoate [extracellular space] -> 2 H+ [cytosol] + AMP [cytosol] + PPi [cytosol] + Decanoyl-CoA [cytosol] | several | 6.2.1.2, 6.2.1.3 | NC_004663_1_2842 or NC_004663_1_3641 or NC_004663_1_3855 | -
fatty-acid-CoA ligase (dodecanoate transport via vectoral Co-A coupling) | ATP [cytosol] + CoA [cytosol] + H+ [extracellular space] + ddca [extracellular space] -> 2 H+ [cytosol] + AMP [cytosol] + PPi [cytosol] + Lauroyl-CoA [cytosol] | several | 6.2.1.2, 6.2.1.3 | NC_004663_1_2842 or NC_004663_1_3641 or NC_004663_1_3855 | -
fatty-acid-CoA ligase (tetradecanoate transport via vectoral Co-A coupling) | ATP [cytosol] + CoA [cytosol] + H+ [extracellular space] + Myristic acid [extracellular space] -> 2 H+ [cytosol] + AMP [cytosol] + PPi [cytosol] + Myristoyl-CoA [cytosol] | several | 6.2.1.2, 6.2.1.3 | NC_004663_1_2842 or NC_004663_1_3641 or NC_004663_1_3855 | -
fatty-acid-CoA ligase (tetradecenoate transport via vectoral Co-A coupling) | ATP [cytosol] + CoA [cytosol] + H+ [extracellular space] + tetradecenoate [extracellular space] -> H+ [cytosol] + AMP [cytosol] + PPi [cytosol] + Tetradecenoyl-CoA [cytosol] | several | 6.2.1.2, 6.2.1.3 | NC_004663_1_2842 or NC_004663_1_3641 or NC_004663_1_3855 | -
fatty-acid-CoA ligase (hexadecanoate transport via vectoral Co-A coupling) | ATP [cytosol] + CoA [cytosol] + H+ [extracellular space] + Palmitate [extracellular space] -> 2 H+ [cytosol] + AMP [cytosol] + PPi [cytosol] + Palmitoyl-CoA [cytosol] | several | 6.2.1.2, 6.2.1.3 | NC_004663_1_2842 or NC_004663_1_3641 or NC_004663_1_3855 | -
fatty-acid-CoA ligase (hexadecenoate transport via vectoral Co-A coupling) | ATP [cytosol] + CoA [cytosol] + H+ [extracellular space] + hexadecenoate [extracellular space] -> H+ [cytosol] + AMP [cytosol] + PPi [cytosol] + Hexadecenoyl-CoA [cytosol] | several | 6.2.1.2, 6.2.1.3 | NC_004663_1_2842 or NC_004663_1_3641 or NC_004663_1_3855 | -
fatty-acid-CoA ligase (octadecanoate transport via vectoral Co-A coupling) | ATP [cytosol] + CoA [cytosol] + H+ [extracellular space] + ocdca [extracellular space] -> 2 H+ [cytosol] + AMP [cytosol] + PPi [cytosol] + strcoa [cytosol] | several | 6.2.1.2, 6.2.1.3 | NC_004663_1_2842 or NC_004663_1_3641 or NC_004663_1_3855 | -
fatty-acid-CoA ligase (octadecenoate transport via vectoral Co-A coupling) | ATP [cytosol] + CoA [cytosol] + H+ [extracellular space] + octadecenoate [extracellular space] -> H+ [cytosol] + AMP [cytosol] + PPi [cytosol] + Octadecenoyl-CoA [cytosol] | several | 6.2.1.2, 6.2.1.3 | NC_004663_1_2842 or NC_004663_1_3641 or NC_004663_1_3855 | -
fatty-acid-CoA ligase (hexanoate transport via vectoral Co-A coupling) | ATP [cytosol] + CoA [cytosol] + H+ [extracellular space] + Hexanoate [extracellular space] -> 2 H+ [cytosol] + AMP [cytosol] + PPi [cytosol] + Hexanoyl-CoA [cytosol] | several | 6.2.1.2, 6.2.1.3 | NC_004663_1_2842 or NC_004663_1_3641 or NC_004663_1_3855 | -
fatty-acid-CoA ligase (octanoate transport via vectoral Co-A coupling) | ATP [cytosol] + CoA [cytosol] + H+ [extracellular space] + octanoate [extracellular space] -> 2 H+ [cytosol] + AMP [cytosol] + PPi [cytosol] + Octanoyl-CoA [cytosol] | several | 6.2.1.2, 6.2.1.3 | NC_004663_1_2842 or NC_004663_1_3641 or NC_004663_1_3855 | -
octanoyl-CoA ligase | ATP + CoA + octanoate -> H+ + AMP + PPi + Octanoyl-CoA | cytosol | 6.2.1.2, 6.2.1.3 | NC_004663_1_2842 or NC_004663_1_3641 or NC_004663_1_3855 | -
fatty-acid--CoA ligase (octadecynoate) | ATP + CoA + octadecynoate -> AMP + PPi + Octadecynoyl-CoA | cytosol | 6.2.1.2, 6.2.1.3 | NC_004663_1_2842 or NC_004663_1_3641 or NC_004663_1_3855 | -
acyl-coenzyme A ligase | ATP + CoA + ocdca -> H+ + AMP + PPi + strcoa | cytosol | 6.2.1.2, 6.2.1.3 | NC_004663_1_2842 or NC_004663_1_3641 or NC_004663_1_3855 | -
acyl-coenzyme A ligase | ATP + CoA + ddca -> H+ + AMP + PPi + Lauroyl-CoA | cytosol | 6.2.1.2, 6.2.1.3 | NC_004663_1_2842 or NC_004663_1_3641 or NC_004663_1_3855 | -
fatty-acid--CoA ligase (decanoate), peroxisomal | ATP + CoA + Decanoate -> H+ + AMP + PPi + Decanoyl-CoA | cytosol | 6.2.1.2, 6.2.1.3 | NC_004663_1_2842 or NC_004663_1_3641 or NC_004663_1_3855 | -
fatty-acid--CoA ligase (Iso-C16:1) | ATP + CoA + Fatty acid (Iso-C16:1) <-> H+ + AMP + PPi + Iso-C16:1 CoA | cytosol | 6.2.1.2, 6.2.1.3 | NC_004663_1_2842 or NC_004663_1_3641 or NC_004663_1_3855 | -
fatty-acid--CoA ligase (anteiso-C17:1) | ATP + CoA + Fatty acid (Anteiso-C17:1) <-> H+ + AMP + PPi + Anteiso-C17:1 CoA | cytosol | 6.2.1.2, 6.2.1.3 | NC_004663_1_2842 or NC_004663_1_3641 or NC_004663_1_3855 | -
fatty-acid--CoA ligase (Iso-C17:1) | ATP + CoA + Fatty acid (Iso-C17:1) <-> H+ + AMP + PPi + Iso-C17:1 CoA | cytosol | 6.2.1.2, 6.2.1.3 | NC_004663_1_2842 or NC_004663_1_3641 or NC_004663_1_3855 | -
fatty-acid--CoA ligase (Iso-C14:0) | ATP + CoA + fa1 -> AMP + PPi + Iso-C14:0 CoA | cytosol | 6.2.1.2, 6.2.1.3 | NC_004663_1_2842 or NC_004663_1_3641 or NC_004663_1_3855 | -
fatty-acid--CoA ligase (anteiso-C15:0) | ATP + CoA + fa4 -> AMP + PPi + Anteiso-C15:0 CoA | cytosol | 6.2.1.2, 6.2.1.3 | NC_004663_1_2842 or NC_004663_1_3641 or NC_004663_1_3855 | -
fatty-acid--CoA ligase (Iso-C15:0) | ATP + CoA + fa3 -> AMP + PPi + Iso-C15:0 CoA | cytosol | 6.2.1.2, 6.2.1.3 | NC_004663_1_2842 or NC_004663_1_3641 or NC_004663_1_3855 | -
fatty-acid--CoA ligase (Iso-C16:0) | ATP + CoA + fa6 -> AMP + PPi + Iso-C16:0 CoA | cytosol | 6.2.1.2, 6.2.1.3 | NC_004663_1_2842 or NC_004663_1_3641 or NC_004663_1_3855 | -
fatty-acid--CoA ligase (Iso-C17:0) | ATP + CoA + fa11 -> AMP + PPi + Iso-C17:0 CoA | cytosol | 6.2.1.2, 6.2.1.3 | NC_004663_1_2842 or NC_004663_1_3641 or NC_004663_1_3855 | -
acyl coa transferase (c18:1(c9)) | ATP + CoA + Oleate -> H+ + AMP + PPi + cis-octadec-9-enoyl-coa | cytosol | 6.2.1.2, 6.2.1.3 | NC_004663_1_2842 or NC_004663_1_3641 or NC_004663_1_3855 | -

Genes: NC_004663_1_2842, NC_004663_1_3641, NC_004663_1_3855